1260918.5 (emmamglass/ProbioticsAndWomensHealth): Biosynthesis of type II polyketide products
Organism: Mycobacterium fragae
6 reactions and 5 genes.
The model file names no subsystems; reactions are grouped by the subsystem or pathway that their identifiers have in BiGG, VMH, KEGG or MetaCyc, so a group may be only a fragment of its pathway.
Gene identifiers with a prefix, such as sdv:BN159_2506, appear to be sequence matches in KEGG and can belong to other species.

- (S)-DNPA + 2 H+ <-> 5-Deoxodihydrokalafungin in the cytosol. rxn04527, encoded by sdv:BN159_2506.
- epsilon-Rhodomycin T + H2O <-> 15-Demethoxy-epsilon-rhodomycin + H+ + Methanol in the cytosol. epsilon-rhodomycin-T acylhydrolase, encoded by ag:AAA83422.
- Aklanonic acid + S-Adenosyl-L-methionine <-> Aklanonic acid methyl ester + S-Adenosyl-homocysteine in the cytosol. S-Adenosyl-L-Methionine:Aklanonic-Acid O-Methyltransferase (EC 2.1.1.-, 2.1.1.288), encoded by mau:Micau_3998 or mil:ML5_4423.
- Nogalonic acid + S-Adenosyl-L-methionine <-> NAME + S-Adenosyl-homocysteine in the cytosol. S-Adenosyl-L-Methionine:Nogalonic-Acid O-Methyltransferase (EC 2.1.1.-), encoded by mau:Micau_3998 or mil:ML5_4423.
- (1R,2R,4S)-2-ethyl-2,7-dihydroxy-1-(methoxycarbonyl)-6,11-dioxo-4-{[2,3,6-trideoxy-4-O-{2,6-dideoxy-4-O-[(2S,5S,6S)-5-hydroxy-6-methyltetrahydro-2H-pyran-2-yl]-alpha-L-lyxo-hexopyranosyl}-3-(dimethylammonio)-alpha-L-lyxo-hexopyranosyl]oxy}-1,2,3,4,6,11-hexahydrotetracen-5-olate + O2 -> (1R,2R,4S)-2-ethyl-2,7-dihydroxy-1-(methoxycarbonyl)-6,11-dioxo-4-{[2,3,6-trideoxy-4-O-{2,6-dideoxy-4-O-[(2R,6S)-6-methyl-5-oxotetrahydro-2H-pyran-2-yl]-alpha-L-lyxo-hexopyranosyl}-3-(dimethylammonio)-alpha-L-lyxo-hexopyranosyl]oxy}-1,2,3,4,6,11-hexahydrotetracen-5-olate + H2O2 in the cytosol. aclacinomycin N:oxygen oxidoreductase (EC 1.1.3.-, 1.1.3.45), encoded by ag:ABI15166.
- O2 + (1R,2R,4S)-2-ethyl-2,7-dihydroxy-1-(methoxycarbonyl)-6,11-dioxo-4-{[2,3,6-trideoxy-4-O-{2,6-dideoxy-4-O-[(2R,6S)-6-methyl-5-oxotetrahydro-2H-pyran-2-yl]-alpha-L-lyxo-hexopyranosyl}-3-(dimethylammonio)-alpha-L-lyxo-hexopyranosyl]oxy}-1,2,3,4,6,11-hexahydrotetracen-5-olate -> (1R,2R,4S)-2-ethyl-2,7-dihydroxy-1-(methoxycarbonyl)-6,11-dioxo-4-{[2,3,6-trideoxy-4-O-{2,6-dideoxy-4-O-[(2R,6S)-6-methyl-5-oxo-5,6-dihydro-2H-pyran-2-yl]-alpha-L-lyxo-hexopyranosyl}-3-(dimethylazaniumyl)-alpha-L-lyxo-hexopyranosyl]oxy}-1,2,3,4,6,11-hexahydrotetracen-5-olate + H2O2 in the cytosol. aclacinomycin A:oxygen oxidoreductase (EC 1.3.3.-, 1.3.3.14), encoded by ag:ABI15166.

Genes: sdv:BN159_2506, ag:AAA83422, mau:Micau_3998, mil:ML5_4423, ag:ABI15166